One subsystem of Path2Models BMID000000141773, a genome-scale metabolic model of Leifsonia xyli subsp. xyli (strain CTCB07): 1 reaction and 1 gene.
The model assigns no subsystems; reactions are grouped by the KEGG pathway of their KEGG reaction, so a group may be only a fragment of its pathway. Arrows are two-way because the pipeline did not curate directions.

- H2O + dTDP-4-dehydro-6-deoxy-alpha-D-glucose <-> dTDP-alpha-D-glucose in the intracellular. dTDPglucose 4,6-hydro-lyase (EC 4.2.1.46), encoded by Lxx04910. KEGG R06513.

Subsystem: Biosynthesis of vancomycin group antibiotics